Escherichia coli 042 (maitevs/proyecto_redes): Histidine metabolism
Organism: Escherichia coli 042
17 reactions and 21 genes.
The model file names no subsystems; reactions are grouped by the subsystem or pathway that their identifiers have in BiGG, VMH, KEGG or MetaCyc, so a group may be only a fragment of its pathway.

reaction | equation | compartment | EC | gene rule | PMID
Formimidoylglutamase | H2O + N-formimino glutamate => L-glutamate + Formamide | cytosol | 3.5.3.8 | EC042_RS23355 | -
Iad[c] amidohydrolase | H2O + Indole-3-acetamide => Indole-3-acetate + Ammonium | cytosol | - | EC042_RS01280 | -
Phosphoribosylpyrophosphate Synthetase | ATP-energy + Alpha-D-ribose 5-phosphate <=> AMP + H+ + 5-Phospho-alpha-D-ribose 1-diphosphate | cytosol | 2.7.6.1 | WP_001298109.1 or EC042_RS06640 | -
ATP phosphoribosyltransferase | ATP-energy + 5-Phospho-alpha-D-ribose 1-diphosphate => Diphosphate + 1-(5-Phosphoribosyl)-ATP | cytosol | 2.4.2.17 | 216592.3.2361_1.peg | -
Phosphoribosyl-ATP pyrophosphatase | H2O + 1-(5-Phosphoribosyl)-ATP => H+ + Diphosphate + 1-(5-Phosphoribosyl)-AMP | cytosol | 3.6.1.31 | 216592.3.2368_5_4.peg | -
Phosphoribosyl-AMP cyclohydrolase | H2O + 1-(5-Phosphoribosyl)-AMP => 1-(5-Phosphoribosyl)-5-[(5-phosphoribosylamino)methylideneamino]imidazole-4-carboxamide | cytosol | 3.5.4.19 | 216592.3.2368_5_4.peg | -
1-(5-phosphoribosyl)-5-[(5-phosphoribosylamino)methylideneamino)imidazole-4-carboxamide isomerase | 1-(5-Phosphoribosyl)-5-[(5-phosphoribosylamino)methylideneamino]imidazole-4-carboxamide <=> 5-[(5-phospho-1-deoxyribulos-1-ylamino)methylideneamino]-1-(5-phosphoribosyl)imidazole-4-carboxamide | cytosol | 5.3.1.16 | 216592.3.2366_6.peg | -
Imidazole-glycerol-3-phosphate synthase | L-glutamine + 5-[(5-phospho-1-deoxyribulos-1-ylamino)methylideneamino]-1-(5-phosphoribosyl)imidazole-4-carboxamide => 5-Amino-1-(5-Phospho-D-ribosyl)imidazole-4-carboxamide + D-erythro-1-(Imidazol-4-yl)glycerol 3-phosphate + L-glutamate + H+ | cytosol | 2.4.2.-, 4.1.3.-, 4.3.2. | 216592.3.2365_7.peg | -
Imidazoleglycerol-phosphate dehydratase | D-erythro-1-(Imidazol-4-yl)glycerol 3-phosphate => H2O + 3-(Imidazol-4-yl)-2-oxopropyl phosphate | cytosol | 4.2.1.19 | 216592.3.2364_11_8.peg | -
Histidinol-phosphatase | H2O + L-Histidinol phosphate => L-Histidinol + phosphate | cytosol | 3.1.3.15 | 216592.3.2364_11_8.peg | -
Histidinol dehydrogenase | H2O + L-Histidinol + 2 NAD+ => 3 H+ + L-histidine + 2 NADH | cytosol | 1.1.1.23 | 216592.3.2362_15.peg | -
Histidine Decarboxylase | H+ + L-histidine => CO2 + Histamine | cytosol | 4.1.1.22, 4.1.1.28 | WP_001005578.1 or EC042_RS23100 | -
Histidase | L-histidine => Ammonium + Urocanate | cytosol | - | EC042_RS27525 or WP_001316209.1 | -
L-histidinol:NAD+ oxidoreductase | L-Histidinol + NAD+ <=> H+ + L-Histidinal + NADH | cytosol | - | (EC042_RS12130 or WP_001306412.1) or (EC042_RS12130 or WP_001306412.1) | -
L-histidinal:NAD+ oxidoreductase | H2O + L-Histidinal + NAD+ => 2 H+ + L-histidine + NADH | cytosol | - | (EC042_RS12130 or WP_001306412.1) or (EC042_RS12130 or WP_001306412.1) | -
Imidazole Acetaldeyde Dehydrogenase | H2O + Imidazole-4-acetaldehyde + NAD+ => 2 H+ + Imidazol-4-ylacetate + NADH | cytosol | 1.2.1.3 | WP_000115951.1 or WP_014639341.1 or WP_000153502.1 or WP_001075657.1 | -
N-Formyl-L-aspartate amidohydrolase | H2O + N-Formyl-L-aspartate <=> L-aspartate + Formate | cytosol | - | EC042_RS10270 | -

Genes: WP_001005578.1, EC042_RS23100, EC042_RS23355, 216592.3.2361_1.peg, 216592.3.2362_15.peg, 216592.3.2365_7.peg, 216592.3.2364_11_8.peg, 216592.3.2368_5_4.peg, 216592.3.2366_6.peg, EC042_RS01280, WP_001298109.1, EC042_RS06640, EC042_RS27525, WP_001316209.1, WP_000115951.1, WP_014639341.1, WP_000153502.1, WP_001075657.1, EC042_RS12130, WP_001306412.1, EC042_RS10270